One subsystem of SRR9274755.asm1 (Gibbons-Lab/2021_microbiome_course_data), a genome-scale metabolic model of an organism or community that the file does not name: 39 reactions and 32 genes.
The model file names no subsystems; reactions are grouped by the subsystem or pathway that their identifiers have in BiGG, VMH, KEGG or MetaCyc, so a group may be only a fragment of its pathway.

- Acetaldehyde [extracellular space] <=> Acetaldehyde [cytosol]. Acetaldehyde reversible transport, spontaneous (no gene).
- L-Alanine [extracellular space] + H+ [extracellular space] => L-Alanine [cytosol] + H+ [cytosol]. L alanine reversible transport via proton symport, encoded by k141_100_91.
- L-Alanine [extracellular space] + Sodium [extracellular space] => L-Alanine [cytosol] + Sodium [cytosol]. Alanine-Sodium symporter, encoded by k141_100_91 or k141_119_56 or k141_35_55.
- L-Arginine [extracellular space] + H+ [extracellular space] => L-Arginine [cytosol] + H+ [cytosol]. L arganine reversible transport via proton symport, encoded by k141_119_56.
- L-Arginine [extracellular space] <=> L-Arginine [cytosol]. ARGtiDF, encoded by k141_119_56.
- L-Asparagine [extracellular space] + Sodium [extracellular space] => L-Asparagine [cytosol] + Sodium [cytosol]. L-asparagine transport in via sodium symport, encoded by k141_35_55.
- Benzoate [extracellular space] <=> Benzoate [cytosol]. Benzoate transport (diffusion), spontaneous (no gene).
- ATP [cytosol] + 2 Calcium [cytosol] + H2O [cytosol] => ADP [cytosol] + 2 Calcium [extracellular space] + H+ [extracellular space] + Phosphate [cytosol]. CAATPS, encoded by k141_79_112.
- Choline [extracellular space] + H+ [extracellular space] => Choline [cytosol] + H+ [cytosol]. Choline transport via proton symport, encoded by k141_42_10.
- CO2 [extracellular space] <=> CO2 [cytosol]. CO2 transporter via diffusion, spontaneous (no gene).
- ATP [cytosol] + Deoxyribose [extracellular space] + H2O [cytosol] => ADP [cytosol] + Deoxyribose [cytosol] + H+ [cytosol] + Phosphate [cytosol]. Deoxyribose transport via ABC system, encoded by k141_120_88.
- H+ [extracellular space] + D-Lactate [extracellular space] => H+ [cytosol] + D-Lactate [cytosol]. D lactate transport via proton symport, encoded by k141_38_13.
- Fe2+ [extracellular space] => Fe2+ [cytosol]. Iron  II  transport, encoded by k141_17_25 or k141_30_50 or k141_38_119 or k141_38_2 or k141_65_118.
- D-Glucose [extracellular space] + H+ [extracellular space] => D-Glucose [cytosol] + H+ [cytosol]. D-glucose transport in via proton symport, encoded by k141_111_105 or k141_77_4.
- Glycolate [extracellular space] + H+ [extracellular space] => Glycolate [cytosol] + H+ [cytosol]. Glycolate transport via proton symport, reversible, encoded by k141_38_13.
- Glycine [extracellular space] + H+ [extracellular space] => Glycine [cytosol] + H+ [cytosol]. Glycine reversible transport via proton symport, encoded by k141_100_91.
- Glycine [extracellular space] + Sodium [extracellular space] => Glycine [cytosol] + Sodium [cytosol]. Glycine transport via sodium symport, encoded by k141_35_55.
- Guanine [extracellular space] <=> Guanine [cytosol]. Guanine transport, encoded by k141_23_2.
- H2O [extracellular space] <=> H2O [cytosol]. H2O transport via diffusion, encoded by k141_111_105 or k141_38_91 (can also be spontaneous).
- H+ [extracellular space] + Potassium [extracellular space] => H+ [cytosol] + Potassium [cytosol]. Potassium reversible transport  via proton symport, encoded by k141_8_7 or (k141_28_13 and k141_8_7) or (k141_8_7 and k141_8_8).
- H+ [extracellular space] + Lactose [extracellular space] => H+ [cytosol] + Lactose [cytosol]. Lactose transport via proton symport, no gene assigned.
- L-Lysine [extracellular space] <=> L-Lysine [cytosol]. LYStiDF, encoded by k141_119_56.
- H+ [extracellular space] + L-Lactate [extracellular space] => H+ [cytosol] + L-Lactate [cytosol]. L lactate reversible transport via proton symport, encoded by k141_38_13.
- H+ [extracellular space] + D-Mannose [extracellular space] => H+ [cytosol] + D-Mannose [cytosol]. D mannose transport in via proton symport, encoded by k141_122_61.
- Sodium [extracellular space] => Sodium [cytosol]. Sodium transport (uniport), encoded by k141_111_105 or k141_38_91.
- H+ [extracellular space] + Sodium [cytosol] => H+ [cytosol] + Sodium [extracellular space]. Sodium proton antiporter  HNA is 11, encoded by k141_102_23 or k141_126_21 or k141_57_13 or k141_93_69.
- Ammonium [extracellular space] <=> Ammonium [cytosol]. Ammonia reversible transport, encoded by k141_14_10.
- Nitric oxide [extracellular space] <=> Nitric oxide [cytosol]. NO transport (diffusion), no gene assigned.
- Ornithine [extracellular space] <=> Ornithine [cytosol]. Ornithine transport via diffusion, encoded by k141_119_56.
- Protoheme [extracellular space] <=> Protoheme [cytosol]. Heme transport, no gene assigned.
- H+ [extracellular space] + Phosphate [extracellular space] => H+ [cytosol] + Phosphate [cytosol]. Phosphate reversible transport via symport, encoded by k141_38_7.
- H+ [extracellular space] + L-Proline [extracellular space] => H+ [cytosol] + L-Proline [cytosol]. L proline reversible transport via proton symport, encoded by k141_117_8.
- Sodium [extracellular space] + L-Proline [extracellular space] => Sodium [cytosol] + L-Proline [cytosol]. Na+/Proline-L symporter, encoded by k141_38_159.
- H+ [extracellular space] + Spermidine [cytosol] => H+ [cytosol] + Spermidine [extracellular space]. Spermidine transport in via proton antiport, encoded by k141_77_4.
- H+ [extracellular space] + Succinate [extracellular space] => H+ [cytosol] + Succinate [cytosol]. Succinate transport via proton symport, encoded by k141_38_93.
- Thymine [extracellular space] <=> Thymine [cytosol]. Thymine reversible transport via facilated diffusion, encoded by k141_23_2.
- Uracil [extracellular space] <=> Uracil [cytosol]. Uracil transport via facilated diffusion, encoded by k141_23_2 or k141_92_58.
- Urea [extracellular space] <=> Urea [cytosol]. Urea transport via facilitate diffusion, encoded by k141_111_105 or k141_38_91.
- D-Xylose [extracellular space] <=> D-Xylose [cytosol]. D xylose reversible transport, encoded by k141_120_32 or k141_74_7.

Subsystem: Transport, extracellular